# Cardiolipin Biosynthesis CL(10:0/16:0/23:0/24:0) (SMP0178246, PW179938)

Organism: Homo sapiens
Category: Metabolite Pathway / Metabolic

## Summary
Cardiolipin (CL) is an important component of the inner mitochondrial membrane where it constitutes about 20% of the total lipid composition. It is essential for the optimal function of numerous enzymes that are involved in mitochondrial energy metabolism (Wikipedia). Cardiolipin biosynthesis occurs mainly in the mitochondria, but there also exists an alternative synthesis route for CDP-diacylglycerol that takes place in the endoplasmic reticulum. This second route may supplement this pathway. All membrane-localized enzymes are coloured dark green in the image. First, dihydroxyacetone phosphate (or glycerone phosphate) from glycolysis is used by the cytosolic enzyme glycerol-3-phosphate dehydrogenase [NAD(+)] to synthesize sn-glycerol 3-phosphate. Second, the mitochondrial outer membrane enzyme glycerol-3-phosphate acyltransferase esterifies an acyl-group to the sn-1 position of sn-glycerol 3-phosphate to form 1-acyl-sn-glycerol 3-phosphate (lysophosphatidic acid or LPA). Third, the enzyme 1-acyl-sn-glycerol-3-phosphate acyltransferase converts LPA into phosphatidic acid (PA or 1,2-diacyl-sn-glycerol 3-phosphate) by esterifying an acyl-group to the sn-2 position of the glycerol backbone. PA is then transferred to the inner mitochondrial membrane to continue cardiolipin synthesis. Fourth, magnesium-dependent phosphatidate cytidylyltransferase catalyzes the conversion of PA into CDP-diacylglycerol. Fifth, CDP-diacylglycerol--glycerol-3-phosphate 3-phosphatidyltransferase synthesizes phosphatidylglycerophosphate (PGP). Sixth, phosphatidylglycerophosphatase and protein-tyrosine phosphatase dephosphorylates PGP to form phosphatidylglycerol (PG). Last, cardiolipin synthase catalyzes the synthesis of cardiolipin by transferring a phosphatidyl group from a second CDP-diacylglycerol to PG. It requires a divalent metal cation cofactor.

## References
PMID 16678169, PMID 21173190, PMID 22409430, PMID 16460752, PMID 24549054, PMID 7772607, PMID 14702039, PMID 17974005